Reactions with no subsystem in an organism or community that the file does not name (part 2 of 5)
Subsystem of Rhodanobacter (asaldivar93/cobra), a genome-scale metabolic model of an organism or community that the file does not name. It holds 1139 reactions and 2674 genes.

209. _RXN_12002
   ATP + UMP ⇌ ADP + UDP  (cytosol)
   Genes: HS08663 or AT5G26667 or YKL024C or EG11539

210. _URIDINEKIN_RXN
   Uridine + ATP ⇌ H+ + UMP + ADP  (cytosol)
   Genes: AT5G40870 or HS05429 or HS07003 or YNR012W or EG11701

211. _RXN0_2361
   NQBRVZNDBBMBLJ-MQTLHLSBSA-K + (2S,6R)-2-azaniumyl-6-{[(4R)-4-{[(2S)-2-azaniumylpropanoyl]amino}-4-carboxylatobutanoyl]amino}heptanedioate + ATP ⇌ H+ + UDP-N-acetylmuramoyl-L-alanyl-D-gamma-glutamyl-meso-2,6-diaminopimelate + ADP + Phosphate  (cytosol)
   Genes: G-55109 or EG12440

212. _RXN_12234
   CPD-13162 + L-Glutamate → CPD-13163 + 2-Oxoglutarate  (cytosol)
   Genes: G-12619

213. _GLUTAMATE_SYNTHASE_NADH_RXN
   2-Oxoglutarate + L-Glutamine + NADH + H+ → 2 L-Glutamate + NAD+  (cytosol)
   Genes: YDL171C

214. _L_GLN_FRUCT_6_P_AMINOTRANS_RXN
   Beta-D-Fructose 6-phosphate + L-Glutamine ⇌ D-Glucosamine 6-phosphate + L-Glutamate  (cytosol)
   Genes: G-10016 or HS09974 or G-10018 or G-12599 or G-12600 or G-14914 or AT3G24090 or G-58748 or EG10382

215. _54210_RXN
   D-Glucosamine 6-phosphate ⇌ D-Glucosamine 1-phosphate  (cytosol)
   Genes: EG11553 or G-58750 or G-12601

216. _RXN_12231
   H+ + D-Glucosamine 1-phosphate + GTP ⇌ CPD-13160 + Diphosphate  (cytosol)
   Genes: G-12602

217. _RXN_12232
   CPD-13160 + Acetyl-CoA ⇌ H+ + CPD-13161 + CoA  (cytosol)
   Genes: G-12615

218. _RXN_12233
   CPD-13161 → CPD-13162 + H2O  (cytosol)
   Genes: G-12617

219. _231157_RXN
   Acetyl-CoA + D-Glucosamine 1-phosphate ⇌ 1-(N-acetyl-alpha-D-glucosamine) phosphate + CoA + H+  (cytosol)
   Genes: G-58749 or EG11198

220. _NAG1P_URIDYLTRANS_RXN
   UTP + 1-(N-acetyl-alpha-D-glucosamine) phosphate + H+ ⇌ UDP-N-acetyl-D-glucosamine + Diphosphate  (cytosol)
   Genes: YDL103C or G-10033 or G-14920 or AT2G35020 or G-58749 or EG11198

221. _UDPNACETYLGLUCOSAMACYLTRANS_RXN
   UDP-N-acetyl-D-glucosamine + (R)-3-Hydroxytetradecanoyl-[acyl-carrier protein] ⇌ UDP-3-O-(3-hydroxytetradecanoyl)-N-acetylglucosamine + Acyl carrier protein  (cytosol)
   Genes: EG10545

222. _UDPHYDROXYMYRGLUCOSAMNACETYLTRANS_RXN
   (R)-3-Hydroxytetradecanoyl-[acyl-carrier protein] + UDP-3-O-[(3R)-3-hydroxytetradecanoyl]-alpha-D-glucosamine ⇌ UDP-2,3-bis(3-hydroxytetradecanoyl)glucosamine + Acyl carrier protein + H+  (cytosol)
   Genes: EG10316

223. _231179_RXN
   Cis-hexadec-9-enoyl-[acyl-carrier protein] (n-C16:1) + Malonyl-[acyl-carrier protein] + H+ ⇌ 3-oxo-cis-vaccenoyl-ACPs + CO2 + Acyl carrier protein  (cytosol)
   Genes: EG12606

224. _RXN_9556
   3-oxo-cis-vaccenoyl-ACPs + NADPH + H+ ⇌ (R)-3-hydroxy-cis-vacc-11-enoyl-[acyl-carrier protein] + NADP+  (cytosol)
   Genes: EG11318

225. _RXN_9557
   (R)-3-hydroxy-cis-vacc-11-enoyl-[acyl-carrier protein] ⇌ a ( 2-trans-11-cis)-octadeca-2,11-dienoyl-[acyl-carrier protein] + H2O  (cytosol)
   Genes: EG11284

226. _RXN_9548
   Octadecanoyl-ACP (n-C18:0ACP) + H2O ⇌ Octadecanoate (n-C18:0) + Acyl carrier protein + H+  (cytosol)

227. _RXN_9632
   Palmitoyl-ACP (n-C16:0ACP) + Malonyl-[acyl-carrier protein] + H+ ⇌ 3-Ketostearoyl-[acp] + CO2 + Acyl carrier protein  (cytosol)
   Genes: G-10790 or G185E-6762

228. _RXN_9633
   3-Ketostearoyl-[acp] + NADPH + H+ ⇌ (R)-3-Hydroxyoctadecanoyl-[acyl-carrier protein] + NADP+  (cytosol)
   Genes: AT1G24360 or G185E-6762

229. _RXN_9634
   (R)-3-Hydroxyoctadecanoyl-[acyl-carrier protein] ⇌ Trans-octadec-2-enoyl-[acyl-carrier protein] + H2O  (cytosol)
   Genes: G185E-6762

230. _RXN_9635
   Trans-octadec-2-enoyl-[acyl-carrier protein] + NADH + H+ ⇌ Octadecanoyl-ACP (n-C18:0ACP) + NAD+  (cytosol)
   Genes: G-10792 or G185E-6762

231. _RXN1G_368
   Octadecanoyl-ACP (n-C18:0ACP) + Malonyl-CoA + H+ ⇌ 3-oxo-arachidoyl-ACPs + CO2 + CoA  (cytosol)
   Genes: G185E-6762

232. _RXN1G_349
   3-oxo-arachidoyl-ACPs + NADPH + H+ ⇌ R-3-hydroxyarachidoyl-ACPs + NADP+  (cytosol)
   Genes: G185E-6762

233. _RXN1G_320
   R-3-hydroxyarachidoyl-ACPs ⇌ a trans-eicos-2-enoyl-[acp] + H2O  (cytosol)
   Genes: G185E-6762

234. _RXN1G_395
   a trans-eicos-2-enoyl-[acp] + NADH + H+ ⇌ Arachidoyl-ACPs + NAD+  (cytosol)
   Genes: G185E-6762

235. _RXN1G_445
   Arachidoyl-ACPs + Malonyl-CoA + H+ ⇌ 3-oxo-behenoyl-ACPs + CO2 + CoA  (cytosol)
   Genes: G185E-6762

236. _RXN1G_469
   3-oxo-behenoyl-ACPs + NADPH + H+ ⇌ R-3-hydroxybehenoyl-ACPs + NADP+  (cytosol)
   Genes: G185E-6762

237. _RXN1G_363
   R-3-hydroxybehenoyl-ACPs ⇌ a trans-docos-2-enoyl-[acp] + H2O  (cytosol)
   Genes: G185E-4778 or G185E-4777 or G185E-6762

238. _RXN1G_30
   a trans-docos-2-enoyl-[acp] ⇌ a cis-docos-3-enoyl-[acp]  (cytosol)
   Genes: G185E-5309 or G185E-5308

239. _RXN1G_26
   a cis-docos-3-enoyl-[acp] + Malonyl-[acyl-carrier protein] + H+ ⇌ a cis-delta5-3-oxo-C24:1-[acp] + Acyl carrier protein + CO2  (cytosol)
   Genes: G185E-6461

240. _RXN_9550
   Cis-hexadec-9-enoyl-[acyl-carrier protein] (n-C16:1) + H2O ⇌ 16:1 + Acyl carrier protein + H+  (cytosol)
   Genes: AT1G08510 or EG11542

241. _RXN_10654
   Cis-dodec-5-enoyl-[acyl-carrier protein] (n-C12:1) + Malonyl-[acyl-carrier protein] + H+ ⇌ 3-oxo-cis-D7-tetradecenoyl-ACPs + Acyl carrier protein + CO2  (cytosol)
   Genes: EG10274

242. _RXN_10655
   3-oxo-cis-D7-tetradecenoyl-ACPs + NADPH + H+ ⇌ 3-hydroxy-cis-D7-tetraecenoyl-ACPs + NADP+  (cytosol)
   Genes: EG11318

243. _RXN_10656
   3-hydroxy-cis-D7-tetraecenoyl-ACPs ⇌ a (2E,7Z)-tetradeca-2,7-dienoyl-[acp] + H2O  (cytosol)
   Genes: EG11284

244. _RXN_10657
   a (2E,7Z)-tetradeca-2,7-dienoyl-[acp] + NADH + H+ ⇌ Cis-Delta7-tetradecenoyl-ACPs + NAD+  (cytosol)
   Genes: EG11528

245. _RXN_10658
   Cis-Delta7-tetradecenoyl-ACPs + Malonyl-[acyl-carrier protein] + H+ ⇌ 3-oxo-cis-D9-hexadecenoyl-ACPs + Acyl carrier protein + CO2  (cytosol)
   Genes: EG10274

246. _RXN_10659
   3-oxo-cis-D9-hexadecenoyl-ACPs + NADPH + H+ ⇌ 3-hydroxy-cis-D9-hexaecenoyl-ACPs + NADP+  (cytosol)
   Genes: EG11318

247. _RXN_10660
   3-hydroxy-cis-D9-hexaecenoyl-ACPs ⇌ Trans-3-cis-9-palmitoleoyl-[acyl-carrier protein] + H2O  (cytosol)
   Genes: EG11284

248. _RXN_10661
   Trans-3-cis-9-palmitoleoyl-[acyl-carrier protein] + NADH + H+ ⇌ Cis-hexadec-9-enoyl-[acyl-carrier protein] (n-C16:1) + NAD+  (cytosol)
   Genes: EG11528

249. _RXN_11484
   Pimeloyl-[acyl-carrier protein] + L-Alanine + H+ ⇌ 8-Amino-7-oxononanoate + CO2 + Acyl carrier protein  (cytosol)
   Genes: G-318 or EG10121

250. _DAPASYN_RXN
   (S)-S-adenosyl-L-methionine + 8-Amino-7-oxononanoate → S-Adenosyl-4-methylthio-2-oxobutanoate + (7R,8S)-7,8-diaminononanoic acid  (cytosol)
   Genes: G-12146 or EG10117

251. _DETHIOBIOTIN_SYN_RXN
   (7R,8S)-7,8-diaminononanoic acid + CO2 + ATP ⇌ (+)-dethiobiotin + Phosphate + ADP + 3 H+  (cytosol)
   Genes: EG10120 or G-300

252. _RXN_17472
   (S)-S-adenosyl-L-methionine + S-sulfanyl-[sulfur acceptor] + (+)-dethiobiotin + 2 Reduced ferredoxin + H+ → Unsulfurated-Sulfur-Acceptors + 6-[(4R,5R)-2-oxo-5-(sulfanylmethyl)imidazolidin-4-yl]hexanoic acid + 5'-Deoxyadenosine + L-Methionine + 2 Oxidized ferredoxin  (cytosol)
   Genes: G-80657 or G-301 or AT2G43360 or EG10118

253. _RXN0_6550
   5'-Deoxyadenosine + H2O → 5'-deoxyribose + Adenine  (cytosol)
   Genes: G-80672 or EG11090

254. _RXN_21317
   ATP + 5'-deoxyribose ⇌ ADP + 5-Deoxy-alpha-D-ribose-1-phosphate + H+  (cytosol)
   Genes: G-80671

255. _RXN_21315
   5-Deoxy-alpha-D-ribose-1-phosphate ⇌ 5-deoxyribulose 1-phosphate  (cytosol)
   Genes: G-80670 or G-15512

256. _RXN_17473
   (S)-S-adenosyl-L-methionine + 6-[(4R,5R)-2-oxo-5-(sulfanylmethyl)imidazolidin-4-yl]hexanoic acid → Biotin + 5'-Deoxyadenosine + L-Methionine + H+  (cytosol)
   Genes: G-80657 or G-301 or AT2G43360 or EG10118

257. _BIOTINLIG_RXN
   a [biotin carboxyl-carrier protein]-L-lysine + Biotin + ATP → Diphosphate + AMP + a [biotin carboxyl-carrier protein]-N6-biotinyl-L-lysine + H+  (cytosol)
   Genes: AT2G25710 or EG10123

258. _RXN_7101
   2 a [biotin carboxyl-carrier protein]-N6-biotinyl-L-lysine → a [biotin carboxyl-carrier-protein dimer]-N6-biotinyl-L-lysine  (cytosol)

259. _RXN0_5055
   Acetyl-CoA + a [carboxyl-carrier protein dimer]-N6-carboxybiotinyl-L-lysine ⇌ Malonyl-CoA + a [biotin carboxyl-carrier-protein dimer]-N6-biotinyl-L-lysine  (cytosol)
   Genes: HS05598 or HS01211 or G185E-7559 or G185E-6463 or G-10369 or G-10368 or G-10367 or G-15073 or G-15074 or G-10474 or G-10475 or G-10476 or AT2G38040 or ATCG00500 or EG10217 or EG11647

260. _RXN_10059
   Lignoceroyl-ACPs + Malonyl-CoA + H+ ⇌ 3-oxo-cerotoyl-ACPs + CoA + CO2  (cytosol)
   Genes: G185E-6762

261. _RXN_10060
   3-oxo-cerotoyl-ACPs + NADPH + H+ ⇌ R-3-hydroxycerotoyl-ACPs + NADP+  (cytosol)
   Genes: G185E-6762

262. _RXN_10061
   R-3-hydroxycerotoyl-ACPs ⇌ Trans-D2-hexacos-2-enoyl-ACPs + H2O  (cytosol)
   Genes: G185E-6762

263. _RXN_10062
   Trans-D2-hexacos-2-enoyl-ACPs + NADH + H+ ⇌ Cerotoyl-ACPs + NAD+  (cytosol)
   Genes: G185E-6762

264. _RXN1G_536
   Cerotoyl-ACPs + CoA ⇌ 3'-phosphoadenosine 5'-{3-[(3R)-3-hydroxy-2,2-dimethyl-4-oxo-4-{[3-({2-[(hexacosanoyl)sulfanyl]ethyl}amino)-3-oxopropyl]amino}butyl] dihydrogen diphosphate} + Acyl carrier protein  (cytosol)
   Genes: G185E-6762

265. _RXN_11474
   Malonyl-[acp] methyl ester + Malonyl-[acyl-carrier protein] + H+ ⇌ 3-Ketoglutaryl-[acp] methyl ester + CO2 + Acyl carrier protein  (cytosol)

266. _RXN_11476
   3-Ketoglutaryl-[acp] methyl ester + NADPH + H+ ⇌ 3-Hydroxyglutaryl-[acyl-carrier protein] methyl ester + NADP+  (cytosol)
   Genes: EG11318

267. _RXN_11477
   3-Hydroxyglutaryl-[acyl-carrier protein] methyl ester ⇌ Enoylglutaryl-[acyl-carrier protein] methyl ester + H2O  (cytosol)
   Genes: EG11284

268. _RXN_11478
   Enoylglutaryl-[acyl-carrier protein] methyl ester + NADH + H+ ⇌ Glutaryl-[acyl-carrier protein] methyl ester + NAD+  (cytosol)
   Genes: EG11528

269. _RXN_11479
   Glutaryl-[acyl-carrier protein] methyl ester + Malonyl-[acyl-carrier protein] + H+ ⇌ 3-Ketopimeloyl-[acp] methyl ester + CO2 + Acyl carrier protein  (cytosol)
   Genes: EG10274

270. _RXN_11480
   3-Ketopimeloyl-[acp] methyl ester + NADPH + H+ ⇌ 3-Hydroxypimeloyl-[acyl-carrier protein] methyl ester + NADP+  (cytosol)
   Genes: EG11318

271. _RXN_11481
   3-Hydroxypimeloyl-[acyl-carrier protein] methyl ester ⇌ Enoylpimeloyl-[acyl-carrier protein] methyl ester + H2O  (cytosol)
   Genes: EG11284

272. _RXN_11482
   Enoylpimeloyl-[acyl-carrier protein] methyl ester + NADH + H+ ⇌ Pimeloyl-[acyl-carrier protein] methyl ester + NAD+  (cytosol)
   Genes: EG11528

273. _RXN_11483
   Pimeloyl-[acyl-carrier protein] methyl ester + H2O ⇌ Pimeloyl-[acyl-carrier protein] + Methanol + H+  (cytosol)
   Genes: G-58840 or G-15494 or G-15495 or G-17965 or HP0287 or EG10122

274. _METHANOL_DEHYDROGENASE_RXN
   Methanol + NAD+ → H+ + Formaldehyde + NADH  (cytosol)
   Genes: G-12006 or G18NG-12424 or G3O-32155

275. _RXN_2881
   Formaldehyde + 5,6,7,8-Tetrahydrofolate → 5,10-Methylenetetrahydrofolate + H2O  (cytosol)

276. _THYMIDYLATESYN_RXN
   DUMP + 5,10-Methylenetetrahydrofolate → 7,8-Dihydrofolate + DTMP  (cytosol)
   Genes: G-15526 or G-7081 or G-11142 or G185E-7013 or HS11096 or EG11002

277. _DIHYDROFOLATEREDUCT_RXN
   7,8-Dihydrofolate + NADPH + H+ → 5,6,7,8-Tetrahydrofolate + NADP+  (cytosol)
   Genes: G-215 or G-7081 or G-15526 or HS17108 or HS09699 or G6862 or EG10326

278. _GLYOHMETRANS_RXN
   Glycine + 5,10-Methylenetetrahydrofolate + H2O ⇌ L-Serine + 5,6,7,8-Tetrahydrofolate  (cytosol)
   Genes: G-162 or G-3267 or G-3321 or G-6541 or YBR263W or YLR058C or AT4G37930 or HS00049 or HS01069 or EG10408

279. _SERINE__GLYOXYLATE_AMINOTRANSFERASE_RXN
   Glyoxylate + L-Serine ⇌ Hydroxypyruvate + Glycine  (cytosol)
   Genes: G-3301 or G-3286

280. _GCVMULTI_RXN
   Glycine + NAD+ + 5,6,7,8-Tetrahydrofolate → Ammonia + CO2 + 5,10-Methylenetetrahydrofolate + NADH  (cytosol)
   Genes: EG10543 or EG11810 or EG10371 or EG11442 or G-9891 or G-9892 or G-9893 or G-9894 or AT2G35370 or AT2G35120 or HS06771 or HS07223 or HS00622 or HS01727 Closed in the default model.

281. _15120_RXN
   5,10-Methylenetetrahydrofolate + H+ + NADH ⇌ 5-Methyltetrahydrofolate + NAD+  (cytosol)
   Genes: AT3G59970 or AT2G44160 or G-34525 or G-34526 or G-34527 or G-34524 or G-34521 or G-34520 or EG10585

282. _HOMOCYSMETB12_RXN
   5-Methyltetrahydrofolate + L-Homocysteine → L-Methionine + 5,6,7,8-Tetrahydrofolate  (cytosol)
   Genes: G-80661 or G-80662 or G-80663 or G-7001 or G18NG-11090 or HS04076 or G-58242 or EG10587

283. _RXN_16165
   formylmethionine tRNA + L-Methionine + ATP ⇌ L-methionyl-tRNAfmet + Diphosphate + AMP  (cytosol)
   Genes: EG10586

284. _METHIONINE__TRNA_LIGASE_RXN
   TRNA(Met) + L-Methionine + ATP ⇌ L-Methionyl-tRNA (Met) + Diphosphate + AMP  (cytosol)
   Genes: EG10586

285. _S_ADENMETSYN_RXN
   ATP + L-Methionine + H2O ⇌ (S)-S-adenosyl-L-methionine + Phosphate + Diphosphate  (cytosol)
   Genes: YLR180W or YDR502C or AT1G02500 or G-6542 or G-9126 or G-10634 or G-11129 or HP0197 or HS07715 or HS09847 or HS00531 or EG10589

286. _RXN_9229
   (S)-S-adenosyl-L-methionine + 2-heptaprenyl-3-methyl-5-hydroxy-6-methoxy-1,4-benzoquinol ⇌ H+ + 2-[(2E,6E,10E,14E,18E,22E)-3,7,11,15,19,23,27-heptamethyloctacosa-2,6,10,14,18,22,26-heptaen-1-yl]-5,6-dimethoxy-3-methylbenzene-1,4-diol + S-Adenosyl-L-homocysteine  (cytosol)

287. _RXN_9227
   (S)-S-adenosyl-L-methionine + 2-[(2E,6E,10E,14E,18E,22E)-3,7,11,15,19,23,27-heptamethyloctacosa-2,6,10,14,18,22,26-heptaen-1-yl]-6-methoxybenzene-1,4-diol ⇌ H+ + 2-methoxy-3-methyl-6-all-trans-heptaprenyl-1,4-benzoquinol + S-Adenosyl-L-homocysteine  (cytosol)

288. _RXN_9225
   (S)-S-adenosyl-L-methionine + 2-heptaprenyl-6-hydroxyphenol ⇌ H+ + 2-[(2E,6E,10E,14E,18E,22E)-3,7,11,15,19,23,27-heptamethyloctacosa-2,6,10,14,18,22,26-heptaen-1-yl]-6-methoxyphenol + S-Adenosyl-L-homocysteine  (cytosol)

289. _RXN_9242
   (S)-S-adenosyl-L-methionine + 2-methoxy-6-[(2E,6E,10E,14E,18E,22E,26E,30E)-3,7,11,15,19,23,27,31,35-nonamethylhexatriaconta-2,6,10,14,18,22,26,30,34-nonaen-1-yl]benzene-1,4-diol ⇌ H+ + 2-methoxy-3-methyl-6-all-trans-nonaprenyl-1,4-benzoquinol + S-Adenosyl-L-homocysteine  (cytosol)

290. _21164_RXN
   (S)-S-adenosyl-L-methionine + 3-demethylubiquinol-9 ⇌ H+ + 2,3-dimethoxy-5-methyl-6-[(2E,6E,10E,14E,18E,22E,26E,30E)-3,7,11,15,19,23,27,31,35-nonamethylhexatriaconta-2,6,10,14,18,22,26,30,34-nonaen-1-yl]benzene-1,4-diol + S-Adenosyl-L-homocysteine  (cytosol)
   Genes: G-10586

291. _RXN_9240
   (S)-S-adenosyl-L-methionine + 2-nonaprenyl-6-hydroxyphenol ⇌ H+ + 2-methoxy-6-(all-trans-nonaprenyl)phenol + S-Adenosyl-L-homocysteine  (cytosol)

292. _RXN_9237
   (S)-S-adenosyl-L-methionine + 2-decaprenyl-5-hydroxy-6-methoxy-3-methyl-1,4-benzoquinol ⇌ H+ + Q10h2 + S-Adenosyl-L-homocysteine  (cytosol)
   Genes: HS05632 or G-55027

293. _RXN_9235
   (S)-S-adenosyl-L-methionine + 2-[(2E,6E,10E,14E,18E,22E,26E,30E,34E)-3,7,11,15,19,23,27,31,35,39-decamethyltetraconta-2,6,10,14,18,22,26,30,34,38-decaen-1-yl]-6-methoxybenzene-1,4-diol ⇌ H+ + 2-decaprenyl-6-methoxy-3-methyl-1,4-benzoquinol + S-Adenosyl-L-homocysteine  (cytosol)
   Genes: HS03347 or G-55028

294. _RXN_9233
   (S)-S-adenosyl-L-methionine + 2-decaprenyl-6-hydroxyphenol ⇌ H+ + 2-[(2E,6E,10E,14E,18E,22E,26E,30E,34E)-3,7,11,15,19,23,27,31,35,39-decamethyltetraconta-2,6,10,14,18,22,26,30,34,38-decaen-1-yl]-6-methoxyphenol + S-Adenosyl-L-homocysteine  (cytosol)
   Genes: G-55027

295. _RXN_11475
   (S)-S-adenosyl-L-methionine + Malonyl-[acyl-carrier protein] ⇌ Malonyl-[acp] methyl ester + S-Adenosyl-L-homocysteine  (cytosol)
   Genes: EG10119

296. _2_OCTAPRENYL_6_OHPHENOL_METHY_RXN
   (S)-S-adenosyl-L-methionine + 2-Octaprenyl-6-hydroxyphenol ⇌ H+ + 2-Octaprenyl-6-methoxyphenol + S-Adenosyl-L-homocysteine  (cytosol)
   Genes: EG11143

297. _2_OCTAPRENYL_6_METHOXYPHENOL_HYDROX_RXN
   2-Octaprenyl-6-methoxyphenol + O2 + NADPH + H+ → 2-Octaprenyl-6-methoxy-1,4-benzoquinol + H2O + NADP+  (cytosol)
   Genes: G-55024 or EG11324

298. _2_OCTAPRENYL_METHOXY_BENZOQ_METH_RXN
   (S)-S-adenosyl-L-methionine + 2-Octaprenyl-6-methoxy-1,4-benzoquinol ⇌ H+ + S-Adenosyl-L-homocysteine + 2-Octaprenyl-3-methyl-6-methoxy- 1,4-benzoquinol  (cytosol)
   Genes: EG11473

299. _DHHB_METHYLTRANSFER_RXN
   (S)-S-adenosyl-L-methionine + 2-Octaprenyl-3-methyl-5-hydroxy-6-methoxy-1,4-benzoquinol ⇌ H+ + Ubiquinol-8 + S-Adenosyl-L-homocysteine  (cytosol)
   Genes: EG11143

300. _RXN_13826
   (S)-S-adenosyl-L-methionine + NNXVOJHDIACVHI-DLNMIVMTSA-H ⇌ Precorrin 8 + S-Adenosyl-L-homocysteine + 2 H+  (cytosol)
   Genes: G-489

301. _RXN_13824
   (S)-S-adenosyl-L-methionine + Precorrin 6B + H+ ⇌ NNXVOJHDIACVHI-DLNMIVMTSA-H + S-Adenosyl-L-homocysteine + CO2  (cytosol)
   Genes: G-489

302. _RXN_8675
   (S)-S-adenosyl-L-methionine + 3,3',3'',3'''-[(12S,13S)-3,8,13,17-tetrakis(carboxymethyl)-13-methyl-5,10,12,13,20,24-hexahydroporphyrin-2,7,12,18-tetrayl]tetrapropanoic acid ⇌ S-Adenosyl-L-homocysteine + Dihydrosirohydrochlorin  (cytosol)
   Genes: G-508 or STM3477 or G-9411 or G3O-32035 or EG10188

303. _R322_RXN
   Precorrin 5 + (S)-S-adenosyl-L-methionine + H2O ⇌ Acetate + S-Adenosyl-L-homocysteine + Precorrin 6A + 2 H+  (cytosol)
   Genes: G-499

304. _211133_RXN
   (S)-S-adenosyl-L-methionine + Precorrin 4 ⇌ Precorrin 5 + S-Adenosyl-L-homocysteine + H+  (cytosol)
   Genes: G-498

305. _211131_RXN
   (S)-S-adenosyl-L-methionine + Precorrin 3B ⇌ 2 H+ + Precorrin 4 + S-Adenosyl-L-homocysteine  (cytosol)
   Genes: G-497

306. _211130_RXN
   (S)-S-adenosyl-L-methionine + Dihydrosirohydrochlorin ⇌ H+ + S-Adenosyl-L-homocysteine + Precorrin 3 A  (cytosol)
   Genes: G-509

307. _UROPORIIIMETHYLTRANSA_RXN
   (S)-S-adenosyl-L-methionine + Uroporphyrinogen III ⇌ H+ + S-Adenosyl-L-homocysteine + 3,3',3'',3'''-[(12S,13S)-3,8,13,17-tetrakis(carboxymethyl)-13-methyl-5,10,12,13,20,24-hexahydroporphyrin-2,7,12,18-tetrayl]tetrapropanoic acid  (cytosol)
   Genes: G-508 or G-9411 or STM3477 or G3O-32035 or EG10188

308. _RXN1G_2527
   (S)-S-adenosyl-L-methionine + a cis,cis-delta19-37-C56:2-[acp] + H2O ⇌ a cis-delta19-37-hydroxy-38-methyl-C57:1-[acp] + S-Adenosyl-L-homocysteine + H+  (cytosol)
   Genes: G185E-4785

309. _RXN_15342
   (S)-S-adenosyl-L-methionine + a trans-delta18-37-hydroxy-20,38-dimethyl-C58:1-[acp] ⇌ a trans-delta18-37-methoxy-20,38-dimethyl-C58:1-[acp] + S-Adenosyl-L-homocysteine + H+  (cytosol)
   Genes: G185E-4786

310. _RXN_15340
   (S)-S-adenosyl-L-methionine + a cis-delta19-37-hydroxy-38-methyl-C57:1-[acp] ⇌ a cis-delta19-37-methoxy-38-methyl-C57:1-[acp] + S-Adenosyl-L-homocysteine + H+  (cytosol)
   Genes: G185E-4786

311. _RXN1G_3660
   (S)-S-adenosyl-L-methionine + a cis-delta21-39-hydroxy-40-methyl-C59:1-[acp] ⇌ a trans-delta20-39-hydroxy-40-methyl-C60:1-[acp] + S-Adenosyl-L-homocysteine + H+  (cytosol)
   Genes: G185E-4788

312. _RXN1G_3641
   (S)-S-adenosyl-L-methionine + a cis-delta21-39-oxo-40-methyl-C59:1-[acp] ⇌ a cis-keto-C60-meroacyl-[acp] + S-Adenosyl-L-homocysteine + H+  (cytosol)
   Genes: G185E-4787

313. _RXN1G_3613
   (S)-S-adenosyl-L-methionine + a cis,cis-delta21,39-C58:2-[acp] + H2O ⇌ a cis-delta21-39-hydroxy-40-methyl-C59:1-[acp] + S-Adenosyl-L-homocysteine + H+  (cytosol)
   Genes: G185E-4785

314. _RXN1G_3256
   (S)-S-adenosyl-L-methionine + a trans-delta18-37-methoxy-20,38-dimethyl-C58:1-[acp] ⇌ a trans-methoxy-C60-meroacyl-[acp] + S-Adenosyl-L-homocysteine + H+  (cytosol)
   Genes: G185E-4635

315. _RXN1G_3232
   (S)-S-adenosyl-L-methionine + a cis-delta19-37-hydroxy-38-methyl-C57:1-[acp] ⇌ a trans-delta18-37-hydroxy-20,38-dimethyl-C58:1-[acp] + S-Adenosyl-L-homocysteine + H+  (cytosol)
   Genes: G185E-4788

316. _RXN1G_2544
   (S)-S-adenosyl-L-methionine + a cis-delta19-37-methoxy-38-methyl-C57:1-[acp] ⇌ a cis-methoxy-C59-meroacyl-[acp] + S-Adenosyl-L-homocysteine + H+  (cytosol)
   Genes: G185E-4787

317. _RXN1G_45
   2 (S)-S-adenosyl-L-methionine + a cis,cis-delta19,31-C50:2-[acp] ⇌ 2 S-Adenosyl-L-homocysteine + 2 H+ + a C52-alpha-meroacyl-[acp]  (cytosol)
   Genes: G185E-4787 or G185E-4597

318. _RXN_7605
   (S)-S-adenosyl-L-methionine + Demethylated-methyl-acceptors ⇌ S-Adenosyl-L-homocysteine + Methylated-methyl-acceptors + H+  (cytosol)

319. _ADENOSYLHOMOCYSTEINASE_RXN
   S-Adenosyl-L-homocysteine + H2O ⇌ L-Homocysteine + Adenosine  (cytosol)
   Genes: G-6562 or HS02273

320. _HOMOCYSMET_RXN
   5 Methyltetrahydropteroyltri L glutamate + L-Homocysteine → Tetrahydropteroyltri L glutamate + L-Methionine  (cytosol)
   Genes: YER091C or G-7121 or AT5G17920 or AT3G03780 or G-9131 or G18NG-10711 or G-11130 or EG10584

321. _RXN1G_3993
   a C52-alpha-meroacyl-[acp] + ATP + H2O ⇌ CPD1G-124 + Diphosphate + Acyl carrier protein  (cytosol)
   Genes: G185E-8097

322. _RXN_16629
   Octadecenoyl-[acp] + Malonyl-[acyl-carrier protein] + H+ ⇌ 11Z-3-oxo-icos-11-enoyl-ACPs + Acyl carrier protein + CO2  (cytosol)
   Genes: G-44012

323. _RXN_16630
   11Z-3-oxo-icos-11-enoyl-ACPs + NADPH + H+ ⇌ 3R-11Z-3-hydroxy-icos-11-enoyl-ACPs + NADP+  (cytosol)
   Genes: G-44013

324. _RXN_16631
   3R-11Z-3-hydroxy-icos-11-enoyl-ACPs ⇌ 2E-11Z-icosa-2-11-dienoyl-ACPs + H2O  (cytosol)
   Genes: G-44009

325. _RXN_16632
   2E-11Z-icosa-2-11-dienoyl-ACPs + NADH + H+ ⇌ 11Z-icos-11-enoyl-ACPs + NAD+  (cytosol)
   Genes: G-44014

326. _RXN_16625
   7Z-hexadec-7-enoyl-ACPs + Malonyl-[acyl-carrier protein] + H+ ⇌ 9Z-3-oxo-octadec-9-enoyl-ACPs + Acyl carrier protein + CO2  (cytosol)
   Genes: G-44012

327. _RXN_16626
   9Z-3-oxo-octadec-9-enoyl-ACPs + NADPH + H+ ⇌ 3R-9Z-3-hydroxy-octadec-9-enoyl-ACPs + NADP+  (cytosol)
   Genes: G-44013

328. _RXN_16627
   3R-9Z-3-hydroxy-octadec-9-enoyl-ACPs ⇌ 2E-9Z-octadeca-2-9-dienoyl-ACPs + H2O  (cytosol)
   Genes: G-44009

329. _RXN_16628
   2E-9Z-octadeca-2-9-dienoyl-ACPs + NADH + H+ ⇌ Octadecenoyl-[acp] + NAD+  (cytosol)
   Genes: G-44014

330. _RXN_16621
   5Z-tetradec-5-enoyl-ACPs + Malonyl-[acyl-carrier protein] + H+ ⇌ 7Z-3-oxo-hexadec-7-enoyl-ACPs + Acyl carrier protein + CO2  (cytosol)
   Genes: G-44012

331. _RXN_16622
   7Z-3-oxo-hexadec-7-enoyl-ACPs + NADPH + H+ ⇌ 3R-7Z-3-hydroxy-hexadec-7-enoyl-ACPs + NADP+  (cytosol)
   Genes: G-44013

332. _RXN_16623
   3R-7Z-3-hydroxy-hexadec-7-enoyl-ACPs ⇌ 2E-7Z-hexadeca-2-7-dienoyl-ACPs + H2O  (cytosol)
   Genes: G-44009

333. _RXN_16624
   2E-7Z-hexadeca-2-7-dienoyl-ACPs + NADH + H+ ⇌ 7Z-hexadec-7-enoyl-ACPs + NAD+  (cytosol)
   Genes: G-44014

334. _RXN_16615
   3Z-dodec-3-enoyl-ACPs + Malonyl-[acyl-carrier protein] + H+ ⇌ 5Z-3-oxo-tetradec-5-enoyl-ACPs + Acyl carrier protein + CO2  (cytosol)
   Genes: G-44012

335. _RXN_16616
   5Z-3-oxo-tetradec-5-enoyl-ACPs + NADPH + H+ ⇌ 3R-5Z-3-hydroxy-tetradec-5-enoyl-ACPs + NADP+  (cytosol)
   Genes: G-44013

336. _RXN_16619
   3R-5Z-3-hydroxy-tetradec-5-enoyl-ACPs ⇌ 2E-5Z-tetradeca-2-5-dienoyl-ACPs + H2O  (cytosol)
   Genes: G-44009

337. _RXN_16620
   2E-5Z-tetradeca-2-5-dienoyl-ACPs + NADH + H+ ⇌ 5Z-tetradec-5-enoyl-ACPs + NAD+  (cytosol)
   Genes: G-44014

338. _RXN0_2141
   Cis-delta-3-decenoyl-ACPs + Malonyl-[acyl-carrier protein] + H+ ⇌ a (5Z)-3-oxo-dodec-5-enoyl-[acp] + Acyl carrier protein + CO2  (cytosol)
   Genes: G-44022 or HP0558 or EG10274

339. _RXN1G_4143
   a trans-keto-C61-meroacyl-[acp] + ATP + H2O ⇌ CPD1G-408 + Diphosphate + Acyl carrier protein  (cytosol)
   Genes: G185E-8097

340. _RXN1G_4142
   a cis-keto-C60-meroacyl-[acp] + ATP + H2O ⇌ CPD1G-360 + Diphosphate + Acyl carrier protein  (cytosol)
   Genes: G185E-8097

341. _RXN1G_4141
   a trans-methoxy-C60-meroacyl-[acp] + ATP + H2O ⇌ CPD1G-252 + Diphosphate + Acyl carrier protein  (cytosol)
   Genes: G185E-8097

342. _RXN1G_4140
   a cis-methoxy-C59-meroacyl-[acp] + ATP + H2O ⇌ CPD1G-204 + Diphosphate + Acyl carrier protein  (cytosol)
   Genes: G185E-8097

343. _RXN1G_582
   a cis,cis-delta19-37-C56:2-[acp] + Malonyl-[acyl-carrier protein] + H+ ⇌ a cis,cis-delta21,39-3-oxo-C58:2-[acp] + Acyl carrier protein + CO2  (cytosol)
   Genes: G185E-6462

344. _RXN1G_374
   a cis,cis-delta17,35-C54:2-[acp] + Malonyl-[acyl-carrier protein] + H+ ⇌ a cis,cis-delta19,37-3-oxo-C56:2-[acp] + Acyl carrier protein + CO2  (cytosol)
   Genes: G185E-6462

345. _RXN1G_1212
   a cis,cis-delta13,31-C50:2-[acp] + Malonyl-[acyl-carrier protein] + H+ ⇌ a cis,cis-delta15,33-3-oxo-C52:2-[acp] + Acyl carrier protein + CO2  (cytosol)
   Genes: G185E-6462

346. _RXN1G_1015
   a cis,cis-delta11,29-C48:2-[acp] + Malonyl-[acyl-carrier protein] + H+ ⇌ a cis,cis-delta13,31-3-oxo-C50:2-[acp] + Acyl carrier protein + CO2  (cytosol)
   Genes: G185E-6462

347. _RXN1G_818
   a cis,cis-delta9,27-C46:2-[acp] + Malonyl-[acyl-carrier protein] + H+ ⇌ a cis,cis-delta11,29-3-oxo-C48:2-[acp] + Acyl carrier protein + CO2  (cytosol)
   Genes: G185E-6462

348. _RXN1G_557
   a cis,cis-delta7,25-C44:2-[acp] + Malonyl-[acyl-carrier protein] + H+ ⇌ a cis,cis-delta9,27-3-oxo-C46:2-[acp] + Acyl carrier protein + CO2  (cytosol)
   Genes: G185E-6462

349. _RXN1G_334
   a cis,cis-delta5,23-C42:2-[acp] + Malonyl-[acyl-carrier protein] + H+ ⇌ a cis,cis-delta7,25-3-oxo-C44:2-[acp] + Acyl carrier protein + CO2  (cytosol)
   Genes: G185E-6462

350. _RXN1G_79
   a cis,cis-delta3,21-C40:2-[acp] + Malonyl-[acyl-carrier protein] + H+ ⇌ a cis,cis-delta5,23-3-oxo-C42:2-[acp] + Acyl carrier protein + CO2  (cytosol)
   Genes: G185E-6462

351. _RXN1G_883
   a cis,cis-delta17,29-C48:2-[acp] + Malonyl-[acyl-carrier protein] + H+ ⇌ a cis,cis-delta19,31-3-oxo-C50:2-[acp] + Acyl carrier protein + CO2  (cytosol)
   Genes: G185E-6462

352. _RXN1G_660
   a cis,cis-delta15,27-C46:2-[acp] + Malonyl-[acyl-carrier protein] + H+ ⇌ a cis,cis-delta17,29-3-oxo-C48:2-[acp] + Acyl carrier protein + CO2  (cytosol)
   Genes: G185E-6462

353. _RXN1G_424
   a cis,cis-delta13,25-C44:2-[acp] + Malonyl-[acyl-carrier protein] + H+ ⇌ a cis,cis-delta15,27-3-oxo-C46:2-[acp] + Acyl carrier protein + CO2  (cytosol)
   Genes: G185E-6462

354. _RXN1G_32
   a cis,cis-delta11,23-C42:2-[acp] + Malonyl-[acyl-carrier protein] + H+ ⇌ a cis,cis-delta13,25-3-oxo-C44:2-[acp] + Acyl carrier protein + CO2  (cytosol)
   Genes: G185E-6462

355. _RXN1G_580
   a cis,cis-delta9,21-C40:2-[acp] + Malonyl-[acyl-carrier protein] + H+ ⇌ a cis,cis-delta11,23-3-oxo-C42:2-[acp] + Acyl carrier protein + CO2  (cytosol)
   Genes: G185E-6462

356. _RXN1G_172
   a cis,cis-delta7,19-C38:2-[acp] + Malonyl-[acyl-carrier protein] + H+ ⇌ a cis,cis-delta9,21-3-oxo-C40:2-[acp] + Acyl carrier protein + CO2  (cytosol)
   Genes: G185E-6462

357. _RXN1G_89
   a cis,cis-delta5,17-C36:2-[acp] + Malonyl-[acyl-carrier protein] + H+ ⇌ a cis,cis-delta7,19-3-oxo-C38:2-[acp] + Acyl carrier protein + CO2  (cytosol)
   Genes: G185E-6462

358. _RXN1G_202
   a cis,cis-delta3,15-C34:2-[acp] + Malonyl-[acyl-carrier protein] + H+ ⇌ a cis,cis-delta5,17-3-oxo-C36:2-[acp] + Acyl carrier protein + CO2  (cytosol)
   Genes: G185E-6462

359. _RXN1G_132
   a cis-delta19-C38:1-[acp] + Malonyl-[acyl-carrier protein] + H+ ⇌ a cis-delta21-3-oxo-C40:1-[acp] + Acyl carrier protein + CO2  (cytosol)
   Genes: G185E-6461

360. _RXN1G_1003
   a cis-delta17-C36:1-[acp] + Malonyl-[acyl-carrier protein] + H+ ⇌ a cis-delta19-3-oxo-C38:1-[acp] + Acyl carrier protein + CO2  (cytosol)
   Genes: G185E-6461

361. _RXN1G_840
   a cis-delta15-C34:1-[acp] + Malonyl-[acyl-carrier protein] + H+ ⇌ a cis-delta17-3-oxo-C36:1-[acp] + Acyl carrier protein + CO2  (cytosol)
   Genes: G185E-6461

362. _RXN1G_324
   a cis-delta13-C32:1-[acp] + Malonyl-[acyl-carrier protein] + H+ ⇌ a cis-delta15-3-oxo-C34:1-[acp] + Acyl carrier protein + CO2  (cytosol)
   Genes: G185E-6461

363. _RXN1G_236
   a cis-delta11-C30:1-[acp] + Malonyl-[acyl-carrier protein] + H+ ⇌ a cis-delta13-3-oxo-C32:1-[acp] + Acyl carrier protein + CO2  (cytosol)
   Genes: G185E-6461

364. _RXN1G_138
   a cis-delta9-C28:1-[acp] + Malonyl-[acyl-carrier protein] + H+ ⇌ a cis-delta11-3-oxo-C30:1-[acp] + Acyl carrier protein + CO2  (cytosol)
   Genes: G185E-6461

365. _RXN1G_218
   a cis-delta7-C26:1-[acp] + Malonyl-[acyl-carrier protein] + H+ ⇌ a cis-delta9-3-oxo-C28:1-[acp] + Acyl carrier protein + CO2  (cytosol)
   Genes: G185E-6461

366. _RXN1G_306
   a cis-delta5-C24:1-[acp] + Malonyl-[acyl-carrier protein] + H+ ⇌ a cis-delta7-3-oxo-C26:1-[acp] + Acyl carrier protein + CO2  (cytosol)
   Genes: G185E-6461

367. _MALONYL_COA_ACP_TRANSACYL_RXN
   Malonyl-CoA + Acyl carrier protein ⇌ CoA + Malonyl-[acyl-carrier protein]  (cytosol)
   Genes: G-8321 or G185E-6458 or YOR221C or HS02028 or G-58735 or EG11317

368. _3_OXOACYL_ACP_SYNTH_RXN
   Saturated-Fatty-Acyl-ACPs + Malonyl-[acyl-carrier protein] + H+ → 3-oxoacyl-[acyl-carrier-protein] + CO2 + Acyl carrier protein  (cytosol)
   Genes: AT5G46290 or EG10274 or EG12606 Closed in the default model.

369. _3_OXOACYL_ACP_REDUCT_RXN
   3-oxoacyl-[acyl-carrier-protein] + NADPH + H+ ⇌ (3R)-3-Hydroxyacyl-[acyl-carrier protein] + NADP+  (cytosol)
   Genes: AT1G24360 or G-12256 or YKL055C or EG11318

370. _3_HYDROXYDECANOYL_ACP_DEHYDR_RXN
   (3R)-3-Hydroxyacyl-[acyl-carrier protein] ⇌ trans-2,3-Dehydroacyl-[acyl-carrier protein] + H2O  (cytosol)
   Genes: G66-33210 or G3O-31118 or EG11284 or EG10273

371. _ENOYL_ACP_REDUCT_NADH_RXN
   trans-2,3-Dehydroacyl-[acyl-carrier protein] + NADH + H+ ⇌ Saturated-Fatty-Acyl-ACPs + NAD+  (cytosol)
   Genes: G-10792 or G-15302 or G-15301 or EG11528

372. _ENOYL_ACP_REDUCT_NADPH_RXN
   NADPH + trans-2,3-Dehydroacyl-[acyl-carrier protein] + H+ ⇌ Saturated-Fatty-Acyl-ACPs + NADP+  (cytosol)
   Genes: BSU08650 or G3O-29006 or EG11528

373. _RXN1G_94
   a cis,cis-delta15,33-C52:2-[acp] + Malonyl-[acyl-carrier protein] + H+ → a cis,cis-delta17,35-3-oxo-C54:2-[acp] + Acyl carrier protein + CO2  (cytosol)
   Genes: G185E-6462

374. _RXN1G_184
   a cis,cis-delta17,35-3-oxo-C54:2-[acp] + NADPH + H+ ⇌ a cis,cis-delta 17,35-3-hydroxy-C54:2-[acyl-carrier-protein] + NADP+  (cytosol)
   Genes: G185E-5667

375. _RXN1G_220
   a cis,cis-delta 17,35-3-hydroxy-C54:2-[acyl-carrier-protein] ⇌ a trans-delta2-cis,cis-delta17,35-C54:3-[acp] + H2O  (cytosol)
   Genes: G185E-4779 or G185E-4778

376. _RXN1G_276
   a trans-delta2-cis,cis-delta17,35-C54:3-[acp] + NADH + H+ ⇌ a cis,cis-delta17,35-C54:2-[acp] + NAD+  (cytosol)
   Genes: G185E-5668

377. _231180_RXN
   Acetyl-CoA + Malonyl-[acyl-carrier protein] + H+ ⇌ an acetoacetyl-[acp] + CoA + CO2  (cytosol)
   Genes: G-8322 or G185E-6762 or G-15300 or EG10277

378. _RXN1G_364
   a cis-delta7-3-oxo-C26:1-[acp] + NADPH + H+ ⇌ a cis-delta7-3-hydroxyC26:1-[acp] + NADP+  (cytosol)
   Genes: G185E-5667

379. _RXN1G_420
   a cis-delta7-3-hydroxyC26:1-[acp] ⇌ a trans-delta2-cis-delta7-C26:2-[acp] + H2O  (cytosol)
   Genes: G185E-4778 or G185E-4777

380. _RXN1G_37
   a trans-delta2-cis-delta7-C26:2-[acp] + NADH + H+ ⇌ a cis-delta7-C26:1-[acp] + NAD+  (cytosol)
   Genes: G185E-5668

381. _RXN1G_240
   a cis-delta9-3-oxo-C28:1-[acp] + NADPH + H+ ⇌ a cis-delta9-3-hydroxyC28:1-[acp] + NADP+  (cytosol)
   Genes: G185E-5667

382. _RXN1G_266
   a cis-delta9-3-hydroxyC28:1-[acp] ⇌ a trans-delta2-cis-delta9-C28:2-[acp] + H2O  (cytosol)
   Genes: G185E-4778 or G185E-4777

383. _RXN1G_285
   a trans-delta2-cis-delta9-C28:2-[acp] + NADH + H+ ⇌ a cis-delta9-C28:1-[acp] + NAD+  (cytosol)
   Genes: G185E-5668

384. _RXN1G_163
   a cis-delta11-3-oxo-C30:1-[acp] + NADPH + H+ ⇌ a cis-delta11-3-hydroxyC30:1-[acp] + NADP+  (cytosol)
   Genes: G185E-5667

385. _RXN1G_188
   a cis-delta11-3-hydroxyC30:1-[acp] ⇌ a trans-delta2-cis-delta11-C30:2-[acp] + H2O  (cytosol)
   Genes: G185E-4778 or G185E-4777

386. _RXN1G_210
   a trans-delta2-cis-delta11-C30:2-[acp] + NADH + H+ ⇌ a cis-delta11-C30:1-[acp] + NAD+  (cytosol)
   Genes: G185E-5668

387. _RXN1G_260
   a cis-delta13-3-oxo-C32:1-[acp] + NADPH + H+ ⇌ a cis-delta13-3-hydroxyC32:1-[acp] + NADP+  (cytosol)
   Genes: G185E-5667

388. _RXN1G_279
   a cis-delta13-3-hydroxyC32:1-[acp] ⇌ a trans-delta2-cis-delta13-C32:2-[acp] + H2O  (cytosol)
   Genes: G185E-4778 or G185E-4777

389. _RXN1G_299
   a trans-delta2-cis-delta13-C32:2-[acp] + NADH + H+ ⇌ a cis-delta13-C32:1-[acp] + NAD+  (cytosol)
   Genes: G185E-5668

390. _RXN1G_358
   a cis-delta15-3-oxo-C34:1-[acp] + NADPH + H+ ⇌ a cis-delta15-3-hydroxyC34:1-[acp] + NADP+  (cytosol)
   Genes: G185E-5667

391. _RXN1G_377
   a cis-delta15-3-hydroxyC34:1-[acp] ⇌ a trans-delta2-cis-delta15-C34:2-[acp] + H2O  (cytosol)
   Genes: G185E-4778 or G185E-4777

392. _RXN1G_674
   a trans-delta2-cis-delta15-C34:2-[acp] ⇌ a cis,cis-delta3,15-C34:2-[acp]  (cytosol)
   Genes: G185E-5308 or G185E-5309

393. _RXN1G_396
   a trans-delta2-cis-delta15-C34:2-[acp] + NADH + H+ ⇌ a cis-delta15-C34:1-[acp] + NAD+  (cytosol)
   Genes: G185E-5668

394. _RXN1G_881
   a cis-delta17-3-oxo-C36:1-[acp] + NADPH + H+ ⇌ a cis-delta17-3-hydroxyC36:1-[acp] + NADP+  (cytosol)
   Genes: G185E-5667

395. _RXN1G_912
   a cis-delta17-3-hydroxyC36:1-[acp] ⇌ a trans-delta2-cis-delta17-C36:2-[acp] + H2O  (cytosol)
   Genes: G185E-4778 or G185E-4777

396. _RXN1G_962
   a trans-delta2-cis-delta17-C36:2-[acp] + NADH + H+ → a cis-delta17-C36:1-[acp] + NAD+  (cytosol)
   Genes: G185E-5668

397. _RXN1G_1053
   a cis-delta19-3-oxo-C38:1-[acp] + NADPH + H+ ⇌ a cis-delta19-3-hydroxyC38:1-[acp] + NADP+  (cytosol)
   Genes: G185E-5667

398. _RXN1G_1084
   a cis-delta19-3-hydroxyC38:1-[acp] ⇌ a trans-delta2-cis-delta19-C38:2-[acp] + H2O  (cytosol)
   Genes: G185E-4778 or G185E-4777

399. _RXN1G_1130
   a trans-delta2-cis-delta19-C38:2-[acp] + NADH + H+ ⇌ a cis-delta19-C38:1-[acp] + NAD+  (cytosol)
   Genes: G185E-5668

400. _RXN1G_287
   a cis-delta21-3-oxo-C40:1-[acp] + NADPH + H+ ⇌ a cis-delta21-3-hydroxyC40:1-[acp] + NADP+  (cytosol)
   Genes: G185E-5667

401. _RXN1G_355
   a cis-delta21-3-hydroxyC40:1-[acp] ⇌ a trans-delta2-cis-delta21-C40:2-[acp] + H2O  (cytosol)
   Genes: G185E-4778 or G185E-4777

402. _RXN1G_53
   a trans-delta2-cis-delta21-C40:2-[acp] ⇌ a cis,cis-delta3,21-C40:2-[acp]  (cytosol)
   Genes: G185E-5309 or G185E-5308

403. _RXN1G_408
   a cis,cis-delta5,17-3-oxo-C36:2-[acp] + NADPH + H+ ⇌ a cis,cis-delta5,17-3-hydroxyC36:2[acp] + NADP+  (cytosol)
   Genes: G185E-5667

404. _RXN1G_464
   a cis,cis-delta5,17-3-hydroxyC36:2[acp] ⇌ a trans-delta2-cis,cis-5,17-C36:3-[acp] + H2O  (cytosol)
   Genes: G185E-4778 or G185E-4777

405. _RXN1G_193
   a trans-delta2-cis,cis-5,17-C36:3-[acp] + NADH + H+ ⇌ a cis,cis-delta5,17-C36:2-[acp] + NAD+  (cytosol)
   Genes: G185E-5668

406. _RXN1G_262
   a cis,cis-delta7,19-3-oxo-C38:2-[acp] + NADPH + H+ ⇌ a cis,cis-delta7,19-3-hydroxyC38:2-[acp] + NADP+  (cytosol)
   Genes: G185E-5667

407. _RXN1G_308
   a cis,cis-delta7,19-3-hydroxyC38:2-[acp] ⇌ a trans-delta2-cis-cis-delta7-19-C38:3-[acp] + H2O  (cytosol)
   Genes: G185E-4778 or G185E-4777

408. _RXN1G_339
   a trans-delta2-cis-cis-delta7-19-C38:3-[acp] + NADH + H+ ⇌ a cis,cis-delta7,19-C38:2-[acp] + NAD+  (cytosol)
   Genes: G185E-5668

409. _RXN1G_252
   a cis,cis-delta9,21-3-oxo-C40:2-[acp] + NADPH + H+ ⇌ a cis,cis-delta 9,21-3-hydroxy C40:2-[acyl-carrier-protein] + NADP+  (cytosol)
   Genes: G185E-5667

410. _RXN1G_309
   a cis,cis-delta 9,21-3-hydroxy C40:2-[acyl-carrier-protein] ⇌ a trans-delta2-cis,cis-9,21-C40:3-[acp] + H2O  (cytosol)
   Genes: G185E-4778 or G185E-4777

411. _RXN1G_509
   a trans-delta2-cis,cis-9,21-C40:3-[acp] + NADH + H+ ⇌ a cis,cis-delta9,21-C40:2-[acp] + NAD+  (cytosol)
   Genes: G185E-5668

412. _RXN1G_637
   a cis,cis-delta11,23-3-oxo-C42:2-[acp] + NADPH + H+ ⇌ a cis,cis-delta 11,23-3-hydroxy C42:2-[acyl-carrier-protein] + NADP+  (cytosol)
   Genes: G185E-5667

413. _RXN1G_127
   a cis,cis-delta 11,23-3-hydroxy C42:2-[acyl-carrier-protein] ⇌ a trans-delta2-cis,cis-delta11,23-C42:3-[acp] + H2O  (cytosol)
   Genes: G185E-4778 or G185E-4777

414. _RXN1G_196
   a trans-delta2-cis,cis-delta11,23-C42:3-[acp] + NADH + H+ ⇌ a cis,cis-delta11,23-C42:2-[acp] + NAD+  (cytosol)
   Genes: G185E-5668

415. _RXN1G_203
   a cis,cis-delta13,25-3-oxo-C44:2-[acp] + NADPH + H+ ⇌ a cis,cis 13,25-3-hydroxy C44:2-[acyl-carrier-protein] + NADP+  (cytosol)
   Genes: G185E-5667

416. _RXN1G_294
   a cis,cis 13,25-3-hydroxy C44:2-[acyl-carrier-protein] ⇌ a trans-delta2-cis,cis-delta13,25-C44:3-[acp] + H2O  (cytosol)
   Genes: G185E-4778 or G185E-4777

417. _RXN1G_337
   a trans-delta2-cis,cis-delta13,25-C44:3-[acp] + NADH + H+ ⇌ a cis,cis-delta13,25-C44:2-[acp] + NAD+  (cytosol)
   Genes: G185E-5668

418. _RXN1G_481
   a cis,cis-delta15,27-3-oxo-C46:2-[acp] + NADPH + H+ ⇌ a cis,cis-delta15,27-3-hydroxyC46:2-[acp] + NADP+  (cytosol)
   Genes: G185E-5667

419. _RXN1G_554
   a cis,cis-delta15,27-3-hydroxyC46:2-[acp] ⇌ a trans-delta2-cis,cis-delta15,27-C46:3-[acp] + H2O  (cytosol)
   Genes: G185E-4779 or G185E-4778

420. _RXN1G_607
   a trans-delta2-cis,cis-delta15,27-C46:3-[acp] + NADH + H+ ⇌ a cis,cis-delta15,27-C46:2-[acp] + NAD+  (cytosol)
   Genes: G185E-5668

421. _RXN1G_717
   a cis,cis-delta17,29-3-oxo-C48:2-[acp] + NADPH + H+ ⇌ a cis,cis-delta 17,29-3-hydroxy C48:2-[acyl-carrier-protein] + NADP+  (cytosol)
   Genes: G185E-5667

422. _RXN1G_760
   a cis,cis-delta 17,29-3-hydroxy C48:2-[acyl-carrier-protein] ⇌ a trans-delta2-cis,cis-delta17,29-C48:3-[acp] + H2O  (cytosol)
   Genes: G185E-4779 or G185E-4778

423. _RXN1G_820
   a trans-delta2-cis,cis-delta17,29-C48:3-[acp] + NADH + H+ ⇌ a cis,cis-delta17,29-C48:2-[acp] + NAD+  (cytosol)
   Genes: G185E-5668

424. _RXN1G_951
   a cis,cis-delta19,31-3-oxo-C50:2-[acp] + NADPH + H+ ⇌ a cis,cis-delta19,31-3-hydroxyC50:2-[acp] + NADP+  (cytosol)
   Genes: G185E-5667

425. _RXN1G_1004
   a cis,cis-delta19,31-3-hydroxyC50:2-[acp] ⇌ a trans-delta2-cis,cis-delta19,31-C50:3-[acp] + H2O  (cytosol)
   Genes: G185E-4779 or G185E-4778

426. _RXN1G_1057
   a trans-delta2-cis,cis-delta19,31-C50:3-[acp] + NADH + H+ ⇌ a cis,cis-delta19,31-C50:2-[acp] + NAD+  (cytosol)
   Genes: G185E-5668

427. _RXN1G_182
   a cis,cis-delta5,23-3-oxo-C42:2-[acp] + NADPH + H+ ⇌ a cis,cis-delta5,23-3-hydroxyC42:2-[acp] + NADP+  (cytosol)
   Genes: G185E-5667

428. _RXN1G_214
   a cis,cis-delta5,23-3-hydroxyC42:2-[acp] ⇌ a trans-delta2-cis,cis-delta5,23-C42:3-[acp] + H2O  (cytosol)
   Genes: G185E-4778 or G185E-4777